Alanine and Aspartate Metabolism in an organism or community that the file does not name
Subsystem of SRR9205575.asm1 (Gibbons-Lab/2021_microbiome_course_data), a genome-scale metabolic model of an organism or community that the file does not name. It holds 9 reactions and 12 genes.
The model file names no subsystems; reactions are grouped by the subsystem or pathway that their identifiers have in BiGG, VMH, KEGG or MetaCyc, so a group may be only a fragment of its pathway.

- L-Alanine <=> D-Alanine in the cytosol. Alanine racemase (EC 5.1.1.1), encoded by k141_33_14 or k141_61_28.
- 2-Oxoglutarate + L-Alanine <=> L-Glutamate + Pyruvate in the cytosol. L-alanine transaminase (EC 2.6.1.2), encoded by k141_63_100 or k141_81_32.
- 2-Oxoglutarate + L-Aspartate <=> L-Glutamate + Oxaloacetate in the cytosol. Aspartate transaminase (EC 2.6.1.1), encoded by k141_63_100 or k141_68_200 or k141_81_32.
- L-Asparagine + H2O => L-Aspartate + Ammonium in the periplasm. L-asparaginase (EC 3.5.1.1, 3.5.1.38, 3.5.5.4), encoded by k141_52_48 or k141_89_9.
- L-Asparagine + H2O => L-Aspartate + Ammonium in the cytosol. L-asparaginase (EC 3.5.1.1, 3.5.1.38, 3.5.5.4), encoded by k141_52_48 or k141_89_9 or k141_95_45.
- L-Aspartate + ATP + L-Glutamine + H2O => AMP + L-Asparagine + L-Glutamate + H+ + Diphosphate in the cytosol. Asparagine synthase (glutamine-hydrolysing) (EC 6.3.5.4), encoded by k141_52_70 or k141_95_45.
- L-Aspartate + ATP + Ammonium => AMP + L-Asparagine + H+ + Diphosphate in the cytosol. Asparagine synthetase (EC 6.3.1.1, 6.3.5.4), encoded by k141_15_108 or k141_52_70 or k141_89_9.
- L-Aspartate + H2O + O2 => Hydrogen peroxide + Ammonium + Oxaloacetate in the cytosol. L-aspartate oxidase (EC 1.4.3.16, 1.4.3.2), encoded by k141_92_156.
- L-Aspartate => Fumarate + Ammonium in the cytosol. L-aspartase (EC 4.3.1.1), encoded by k141_89_11.

Genes: k141_33_14, k141_61_28, k141_63_100, k141_81_32, k141_52_48, k141_89_9, k141_95_45, k141_52_70, k141_15_108, k141_92_156, k141_89_11, k141_68_200